Generic genome-scale metabolic model of Homo sapiens (QuantitativeBiology/ai-hackathon-humangem): Omega-6 fatty acid metabolism
Organism: Homo sapiens
59 reactions and 38 genes.

1. linoleoyl-CoA,ferrocytochrome b5:oxygen oxidoreductase (6,7 cis-dehydrogenating) (MAR02368), EC 1.14.19.3
   H+ + linoleoyl-CoA + NADPH + O2 -> gamma-linolenoyl-CoA + 2 H2O + NADP+  (cytosol)
   Genes: FADS2 or FADS1 or FADS3

2. very-long-chain 3-oxoacyl-CoA synthase (gamma-linolenoyl-CoA) (MAR02371), EC 2.3.1.199
   gamma-linolenoyl-CoA + H+ + malonyl-CoA -> 3-oxo-dihomo-gamma-linolenoyl-CoA + CO2 + CoA  (cytosol)
   Genes: ELOVL5 or ELOVL1 or ELOVL4 or ELOVL3 or ELOVL7 or ELOVL6 or ELOVL2
   Evidence: PMID 10970790, 10970790

3. 3-oxo-dihomo-gamma-linolenoyl-CoA reduction (MAR02374)
   3-oxo-dihomo-gamma-linolenoyl-CoA + H+ + NADPH -> 3(S)-hydroxy-dihomo-gamma-linolenoyl-CoA + NADP+  (cytosol)

4. 3(S)-hydroxy-dihomo-gamma... to trans-2-cis,cis,cis-8,11,14... conversion (MAR02376)
   3(S)-hydroxy-dihomo-gamma-linolenoyl-CoA -> H2O + trans-2-cis,cis,cis-8,11,14-eicosatetraenoyl-CoA  (cytosol)

5. very-long-chain enoyl-CoA reductase (MAR02378), EC 1.3.1.93
   H+ + NADPH + trans-2-cis,cis,cis-8,11,14-eicosatetraenoyl-CoA -> dihomo-gamma-linolenoyl-CoA + NADP+  (cytosol)
   Genes: TECR or TECRL
   Evidence: PMID 10970790, 10970790

6. fatty acid desaturase (dihomo-gamma-linolenoyl-CoA) (MAR02380), EC 1.14.19.-
   dihomo-gamma-linolenoyl-CoA + H+ + NADPH + O2 -> arachidonoyl-CoA + 2 H2O + NADP+  (cytosol)
   Genes: FADS2 or FADS1 or FADS3

7. very-long-chain 3-oxoacyl-CoA synthase (arachidonyl-CoA) (MAR02383), EC 2.3.1.199
   arachidonoyl-CoA + H+ + malonyl-CoA -> 3-oxo-docosa-7,10,13,16-all-cis-tetraenoyl-CoA + CO2 + CoA  (cytosol)
   Genes: ELOVL5 or ELOVL1 or ELOVL4 or ELOVL3 or ELOVL7 or ELOVL6 or ELOVL2
   Evidence: PMID 10970790, 10970790

8. hydroxysteroid 17-beta dehydrogenase (MAR02387), EC 1.1.1.330
   3-oxo-docosa-7,10,13,16-all-cis-tetraenoyl-CoA + H+ + NADPH -> 3(S)-hydroxy-docosa-7,10,13,16-all-cis-tetraenoyl-CoA + NADP+  (cytosol)
   Genes: HSD17B12
   Evidence: PMID 10970790, 10970790

9. very-long-chain (3R)-3-hydroxyacyl-CoA dehydratase (MAR02389), EC 4.2.1.134
   3(S)-hydroxy-docosa-7,10,13,16-all-cis-tetraenoyl-CoA -> (2E,7Z,10Z,13Z,16Z)-docosapentaenoyl-CoA + H2O  (cytosol)
   Genes: HACD3 or HIGD2A or HACD1 or HACD4 or HACD2
   Evidence: PMID 10970790, 10970790

10. (2E,7Z,10Z,13Z,16Z)-docosapentaenoyl-CoA reduction (MAR02391)
   (2E,7Z,10Z,13Z,16Z)-docosapentaenoyl-CoA + H+ + NADPH -> (7Z,10Z,13Z,16Z)-docosatetraenoyl-CoA + NADP+  (cytosol)

11. (7Z,10Z,13Z,16Z)-docosatetraenoyl-CoA hydroxylation (MAR02393)
   (7Z,10Z,13Z,16Z)-docosatetraenoyl-CoA + H+ + NADPH + O2 -> (4Z,7Z,10Z,13Z,16Z)-docosapentaenoyl-CoA + 2 H2O + NADP+  (cytosol)

12. very-long-chain 3-oxoacyl-CoA synthase ((7Z,10Z,13Z,16Z)-docosatetraenoyl-CoA) (MAR02395), EC 2.3.1.199
   (7Z,10Z,13Z,16Z)-docosatetraenoyl-CoA + H+ + malonyl-CoA -> 3-oxo-tetracosa-9,12,15,18-all-cis-tetraenoyl-CoA + CO2 + CoA  (cytosol)
   Genes: ELOVL5 or ELOVL1 or ELOVL4 or ELOVL3 or ELOVL7 or ELOVL6 or ELOVL2

13. hydroxysteroid 17-beta dehydrogenase (MAR02397), EC 1.1.1.330
   3-oxo-tetracosa-9,12,15,18-all-cis-tetraenoyl-CoA + H+ + NADPH -> 3(S)-hydroxy-tetracosa-12,15,18,21-all-cis-tetraenoyl-CoA + NADP+  (cytosol)
   Genes: HSD17B12
   Evidence: PMID 10970790, 10970790

14. very-long-chain (3R)-3-hydroxyacyl-CoA dehydratase (MAR02399), EC 4.2.1.134
   3(S)-hydroxy-tetracosa-12,15,18,21-all-cis-tetraenoyl-CoA -> 2-trans-9,12,15,18-all-cis-tetracosapentaenoyl-CoA + H2O  (cytosol)
   Genes: HACD3 or HIGD2A or HACD1 or HACD4 or HACD2
   Evidence: PMID 10970790, 10970790

15. very-long-chain enoyl-CoA reductase (MAR02401), EC 1.3.1.93
   2-trans-9,12,15,18-all-cis-tetracosapentaenoyl-CoA + H+ + NADPH -> (9Z,12Z,15Z,18Z)-tetracosatetraenoyl-CoA + NADP+  (cytosol)
   Genes: TECR or TECRL
   Evidence: PMID 10970790, 10970790, 10970790

16. (9Z,12Z,15Z,18Z)-tetracosatetraenoyl-CoA hydroxylation (MAR02403)
   (9Z,12Z,15Z,18Z)-tetracosatetraenoyl-CoA + H+ + NADPH + O2 -> (6Z,9Z,12Z,15Z,18Z)-tetracosapentaenoyl-CoA + 2 H2O + NADP+  (cytosol)

17. very-long-chain 3-oxoacyl-CoA synthase (dihomo-gamma-linolenoyl-CoA) (MAR02415), EC 2.3.1.199
   dihomo-gamma-linolenoyl-CoA + H+ + malonyl-CoA -> 3-oxo-docosa-cis,cis,cis-10,13,16-trienoyl-CoA + CO2 + CoA  (cytosol)
   Genes: ELOVL5 or ELOVL1 or ELOVL4 or ELOVL3 or ELOVL7 or ELOVL6 or ELOVL2
   Evidence: PMID 10970790, 10970790

18. hydroxysteroid 17-beta dehydrogenase (MAR02417), EC 1.1.1.330
   3-oxo-docosa-cis,cis,cis-10,13,16-trienoyl-CoA + H+ + NADPH -> 3(S)-hydroxy-10,13,16-all-cis-docosatrienoyl-CoA + NADP+  (cytosol)
   Genes: HSD17B12
   Evidence: PMID 10970790, 10970790

19. very-long-chain (3R)-3-hydroxyacyl-CoA dehydratase (MAR02419), EC 4.2.1.134
   3(S)-hydroxy-10,13,16-all-cis-docosatrienoyl-CoA -> H2O + trans,cis,cis,cis-2,10,13,16-docosatetraenoyl-CoA  (cytosol)
   Genes: HACD3 or HIGD2A or HACD1 or HACD4 or HACD2
   Evidence: PMID 10970790, 10970790

20. very-long-chain enoyl-CoA reductase (MAR02421), EC 1.3.1.93
   H+ + NADPH + trans,cis,cis,cis-2,10,13,16-docosatetraenoyl-CoA -> 10,13,16-docosatrienoyl-CoA + NADP+  (cytosol)
   Genes: TECR or TECRL
   Evidence: PMID 10970790, 10970790

21. acyl-CoA oxidase ((6Z,9Z,12Z,15Z,18Z)-tetracosapentaenoyl-CoA) (MAR02408), EC 1.3.3.6
   (6Z,9Z,12Z,15Z,18Z)-tetracosapentaenoyl-CoA + FAD -> FADH2 + trans-2-all-cis-6,9,12,15,18-tetracosahexaenoyl-CoA  (peroxisome)
   Genes: ACOX3 or ACOX1
   Evidence: PMID 11734209, 11734209

22. enoyl-CoA hydratase (trans-2-all-cis-6,9,12,15,18-tetracosahexaenoyl-CoA) (MAR02409), EC 4.2.1.17
   H2O + trans-2-all-cis-6,9,12,15,18-tetracosahexaenoyl-CoA -> 3(S)-hydroxy-tetracosa-6,9,12,15,18-all-cis-pentaenoyl-CoA  (peroxisome)
   Genes: HADHA and EHHADH and ECI1 and ECI2
   Evidence: PMID 11734209, 11734209

23. 3-hydroxyacyl-CoA dehydrogenase (3(S)-hydroxy-tetracosa...) (MAR02410), EC 1.1.1.35, 1.1.1.211
   3(S)-hydroxy-tetracosa-6,9,12,15,18-all-cis-pentaenoyl-CoA + NAD+ -> 3-oxo-all-cis-6,9,12,15,18-tetracosapentaenoyl-CoA + H+ + NADH  (peroxisome)
   Genes: ACAA1 and EHHADH and HSD17B4
   Evidence: PMID 11734209, 11734209

24. (4Z,7Z,10Z,13Z,16Z)-docosapentaenoyl-CoA:acetyl-CoA C-acyltransferase (MAR02411), EC 2.3.1.16
   3-oxo-all-cis-6,9,12,15,18-tetracosapentaenoyl-CoA + CoA -> (4Z,7Z,10Z,13Z,16Z)-docosapentaenoyl-CoA + acetyl-CoA  (peroxisome)
   Genes: ACAA1 and MYO5B
   Evidence: PMID 11734209, 11734209

25. acetyl-CoA C-acyltransferase ((4Z,7Z,10Z)-hexadecatrienoyl-CoA) (MAR03469), EC 2.3.1.16
   (4Z,7Z,10Z)-hexadecatrienoyl-CoA + acetyl-CoA <-> 3-oxo-(6Z,9Z,12Z)-octadecatrienoyl-CoA + CoA  (peroxisome)
   Genes: ACAA1 and MYO5B
   Evidence: PMID 10407780, 7775433

26. 3-hydroxyacyl-CoA dehydrogenase (3(S)-hydroxy-(6Z,9Z,12Z)-octadecatrienoyl-CoA) (MAR03468), EC 1.1.1.35, 1.1.1.211
   3(S)-hydroxy-(6Z,9Z,12Z)-octadecatrienoyl-CoA + NAD+ <-> 3-oxo-(6Z,9Z,12Z)-octadecatrienoyl-CoA + H+ + NADH  (peroxisome)
   Genes: ACAA1 and EHHADH and HSD17B4
   Evidence: PMID 10407780, 7775433

27. very-long-chain 3-oxoacyl-CoA synthase (linoleoyl-CoA) (MAR02423), EC 2.3.1.199
   H+ + linoleoyl-CoA + malonyl-CoA -> 3-oxoeicosa-cis,cis-11,14-dienoyl-CoA + CO2 + CoA  (cytosol)
   Genes: ELOVL5 or ELOVL1 or ELOVL4 or ELOVL3 or ELOVL7 or ELOVL6 or ELOVL2
   Evidence: PMID 10970790, 10970790

28. hydroxysteroid 17-beta dehydrogenase (3-oxoeicosa-cis,cis-11,14-dienoyl-CoA) (MAR02426), EC 1.1.1.330
   3-oxoeicosa-cis,cis-11,14-dienoyl-CoA + H+ + NADPH -> (3S)-hydroxy-eicosa-cis,cis-11,14-dienoyl-CoA + NADP+  (cytosol)
   Genes: HSD17B12
   Evidence: PMID 10970790, 10970790

29. very-long-chain (3R)-3-hydroxyacyl-CoA dehydratase (MAR02428), EC 4.2.1.134
   (3S)-hydroxy-eicosa-cis,cis-11,14-dienoyl-CoA -> H2O + trans,cis,cis-2,11,14-eicosatrienoyl-CoA  (cytosol)
   Genes: HACD3 or HIGD2A or HACD1 or HACD4 or HACD2
   Evidence: PMID 10970790, 10970790

30. very-long-chain enoyl-CoA reductase (trans,cis,cis-2,11,14-eicosatrienoyl-CoA) (MAR02430), EC 1.3.1.93
   H+ + NADPH + trans,cis,cis-2,11,14-eicosatrienoyl-CoA -> (11Z,14Z)-eicosadienoyl-CoA + NADP+  (cytosol)
   Genes: TECR or TECRL
   Evidence: PMID 10970790, 10970790

31. very-long-chain 3-oxoacyl-CoA synthase ((11Z,14Z)-eicosadienoyl-CoA) (MAR02433), EC 2.3.1.199
   (11Z,14Z)-eicosadienoyl-CoA + H+ + malonyl-CoA -> 3-oxodocasa-cis,cis-13,16-dienoyl-CoA + CO2 + CoA  (cytosol)
   Genes: ELOVL5 or ELOVL1 or ELOVL4 or ELOVL3 or ELOVL7 or ELOVL6 or ELOVL2
   Evidence: PMID 10970790, 10970790

32. hydroxysteroid 17-beta dehydrogenase (3-oxodocasa-cis,cis-13,16-dienoyl-CoA) (MAR02434), EC 1.1.1.330
   3-oxodocasa-cis,cis-13,16-dienoyl-CoA + H+ + NADPH -> (3S)-hydroxy-docasa-cis,cis-13,16-dienoyl-CoA + NADP+  (cytosol)
   Genes: HSD17B12
   Evidence: PMID 10970790, 10970790

33. very-long-chain (3R)-3-hydroxyacyl-CoA dehydratase (MAR02435), EC 4.2.1.134
   (3S)-hydroxy-docasa-cis,cis-13,16-dienoyl-CoA -> H2O + trans,cis,cis-2,13,16-docasatrienoyl-CoA  (cytosol)
   Genes: HACD3 or HIGD2A or HACD1 or HACD4 or HACD2
   Evidence: PMID 10970790, 10970790

34. very-long-chain enoyl-CoA reductase (trans,cis,cis-2,13,16-docasatrienoyl-CoA) (MAR02436), EC 1.3.1.93
   H+ + NADPH + trans,cis,cis-2,13,16-docasatrienoyl-CoA -> (13Z,16Z)-docosadienoyl-CoA + NADP+  (cytosol)
   Genes: TECR or TECRL
   Evidence: PMID 10970790, 10970790

35. medium-chain acyl-CoA dehydrogenase (arachidonyl-CoA) (MAR03444), EC 1.3.8.7, 1.3.8.8, 1.3.8.9, 1.3.99.-
   arachidonoyl-CoA + FAD -> 2-trans-cis,cis,cis,cis-4,8,11,14-eicosapentaenoyl-CoA + FADH2  (mitochondria)
   Genes: ACADVL or ACADL or ACADM or ACAD9
   Evidence: PMID 10407780, 7775433

36. enoyl-CoA delta isomerase (MAR03445), EC 5.3.3.8
   2-trans-cis,cis,cis,cis-4,8,11,14-eicosapentaenoyl-CoA -> trans-3-cis-5,8,11,14-eicosapentaenoyl-CoA  (mitochondria)
   Genes: ECI1 or ECI2
   Evidence: PMID 7775433, 10407780, 7775433, 10407780

37. 2,4-dienoyl-CoA reductase (MAR03446), EC 1.3.1.34
   2-trans-cis,cis,cis,cis-4,8,11,14-eicosapentaenoyl-CoA + H+ + NADPH -> NADP+ + trans-3-cis-8,11,14-eicosatetraenoyl-CoA  (mitochondria)
   Genes: DECR1
   Evidence: PMID 10407780, 7775433

38. Delta(3)-Delta(2)-enoyl-CoA isomerase (trans-3-cis-8,11,14-eicosatetraenoyl-CoA) (MAR03447), EC 5.3.3.8, 5.3.3.-
   trans-3-cis-8,11,14-eicosatetraenoyl-CoA -> trans-2-cis,cis,cis-8,11,14-eicosatetraenoyl-CoA  (mitochondria)
   Genes: ECH1 or ECI1 or ECI2
   Evidence: PMID 10407780, 7775433

39. hydroxyacyl-CoA dehydrogenase trifunctional multienzyme complex (MAR03449), EC 4.2.1.17
   H2O + trans-2-cis,cis,cis-8,11,14-eicosatetraenoyl-CoA -> 3(S)-hydroxy-dihomo-gamma-linolenoyl-CoA  (mitochondria)
   Genes: HADHA
   Evidence: PMID 7775433, 10407780, 10970790, 10970790

40. 3-hydroxyacyl-CoA dehydrogenase (3(S)-hydroxy-dihomo-gamma-linolenoyl-CoA) (MAR03450), EC 1.1.1.35, 1.1.1.211
   3(S)-hydroxy-dihomo-gamma-linolenoyl-CoA + NAD+ -> 3-oxo-dihomo-gamma-linolenoyl-CoA + H+ + NADH  (mitochondria)
   Genes: HSD17B10 and HADHA and HADH
   Evidence: PMID 7775433, 10407780, 10970790, 10970790

41. medium-chain acyl-CoA dehydrogenase (dihomo-gamma-linolenoyl-CoA) (MAR03448), EC 1.3.8.7, 1.3.8.8, 1.3.8.9, 1.3.99.-
   dihomo-gamma-linolenoyl-CoA + FAD -> FADH2 + trans-2-cis,cis,cis-8,11,14-eicosatetraenoyl-CoA  (mitochondria)
   Genes: ACADVL or ACADL or ACADM or ACAD9

42. medium-chain acyl-CoA dehydrogenase (gamma-linolenoyl-CoA) (MAR03452), EC 1.3.8.7, 1.3.8.8, 1.3.8.9, 1.3.99.-
   FAD + gamma-linolenoyl-CoA -> (2E,6Z,9Z,12Z)-octadecatetraenoyl-CoA + FADH2  (mitochondria)
   Genes: ACADVL or ACADL or ACADM or ACAD9
   Evidence: PMID 10407780, 7775433

43. hydroxyacyl-CoA dehydrogenase trifunctional multienzyme complex (MAR03453), EC 4.2.1.17
   (2E,6Z,9Z,12Z)-octadecatetraenoyl-CoA + H2O -> 3(S)-hydroxy-(6Z,9Z,12Z)-octadecatrienoyl-CoA  (mitochondria)
   Genes: HADHA
   Evidence: PMID 10407780, 7775433

44. 3-hydroxyacyl-CoA dehydrogenase (3(S)-hydroxy-(6Z,9Z,12Z)-octadecatrienoyl-CoA) (MAR03454), EC 1.1.1.35, 1.1.1.211
   3(S)-hydroxy-(6Z,9Z,12Z)-octadecatrienoyl-CoA + NAD+ <-> 3-oxo-(6Z,9Z,12Z)-octadecatrienoyl-CoA + H+ + NADH  (mitochondria)
   Genes: HSD17B10 and HADHA and HADH
   Evidence: PMID 10407780, 7775433

45. acetyl-CoA C-acyltransferase ((4Z,7Z,10Z)-hexadecatrienoyl-CoA) (MAR03455), EC 2.3.1.16, 1.1.1.211
   (4Z,7Z,10Z)-hexadecatrienoyl-CoA + acetyl-CoA <-> 3-oxo-(6Z,9Z,12Z)-octadecatrienoyl-CoA + CoA  (mitochondria)
   Genes: HADHA and HADHB and ACAA2
   Evidence: PMID 10407780, 7775433

46. medium-chain acyl-CoA dehydrogenase ((4Z,7Z,10Z)-hexadecatrienoyl-CoA) (MAR03456), EC 1.3.8.7, 1.3.8.8, 1.3.8.9, 1.3.99.-
   (4Z,7Z,10Z)-hexadecatrienoyl-CoA + O2 -> (2E,4Z,7Z,10Z)-hexadecatetraenoyl-CoA + H2O2  (mitochondria)
   Genes: ACADVL or ACADL or ACADM or ACAD9
   Evidence: PMID 10407780, 7775433

47. 2,4-dienoyl-CoA reductase ((2E,4Z,7Z,10Z)-hexadecatetraenoyl-CoA) (MAR03457), EC 1.3.1.34
   (2E,4Z,7Z,10Z)-hexadecatetraenoyl-CoA + H+ + NADPH <-> (3Z,7Z,10Z)-hexadecatrienoyl-CoA + NADP+  (mitochondria)
   Genes: DECR1
   Evidence: PMID 10407780, 7775433

48. Delta(3)-Delta(2)-enoyl-CoA isomerase ((3Z,7Z,10Z)-hexadecatrienoyl-CoA) (MAR03458), EC 5.3.3.8
   (3Z,7Z,10Z)-hexadecatrienoyl-CoA -> trans,cis,cis-2,7,10-hexadecatrienoyl-CoA  (mitochondria)
   Genes: ECI1 or ECI2
   Evidence: PMID 10407780, 7775433

49. acyl-CoA oxidase (arachidonyl-CoA) (MAR03459), EC 1.3.3.6
   arachidonoyl-CoA + FAD -> 2-trans-cis,cis,cis,cis-4,8,11,14-eicosapentaenoyl-CoA + FADH2  (peroxisome)
   Genes: ACOX3 or ACOX1
   Evidence: PMID 10407780, 7775433

50. Delta(3)-Delta(2)-enoyl-CoA isomerase (MAR03460), EC 5.3.3.8
   2-trans-cis,cis,cis,cis-4,8,11,14-eicosapentaenoyl-CoA -> trans-3-cis-5,8,11,14-eicosapentaenoyl-CoA  (peroxisome)
   Genes: HADHA and EHHADH and ECI1 and ECI2
   Evidence: PMID 7775433, 10407780, 7775433, 10407780

51. 2,4-dienoyl-CoA reductase (MAR03461), EC 1.3.1.34
   2-trans-cis,cis,cis,cis-4,8,11,14-eicosapentaenoyl-CoA + H+ + NADPH -> NADP+ + trans-3-cis-8,11,14-eicosatetraenoyl-CoA  (peroxisome)
   Genes: DECR2
   Evidence: PMID 10407780, 7775433

52. Delta(3)-Delta(2)-enoyl-CoA isomerase (trans-3-cis-8,11,14-eicosatetraenoyl-CoA) (MAR03462), EC 5.3.3.8
   trans-3-cis-8,11,14-eicosatetraenoyl-CoA -> trans-2-cis,cis,cis-8,11,14-eicosatetraenoyl-CoA  (peroxisome)
   Genes: HADHA and EHHADH and ECI1 and ECI2
   Evidence: PMID 10407780, 7775433

53. enoyl-CoA hydratase (trans-2-cis,cis,cis-8,11,14-eicosatetraenoyl-CoA) (MAR03463), EC 4.2.1.17
   H2O + trans-2-cis,cis,cis-8,11,14-eicosatetraenoyl-CoA -> 3(S)-hydroxy-dihomo-gamma-linolenoyl-CoA  (peroxisome)
   Genes: HADHA and EHHADH and ECI1 and ECI2
   Evidence: PMID 7775433, 10407780, 10970790, 10970790

54. 3-hydroxyacyl-CoA dehydrogenase (3(S)-hydroxy-dihomo-gamma-linolenoyl-CoA) (MAR03464), EC 1.1.1.35, 1.1.1.211
   3(S)-hydroxy-dihomo-gamma-linolenoyl-CoA + NAD+ -> 3-oxo-dihomo-gamma-linolenoyl-CoA + H+ + NADH  (peroxisome)
   Genes: ACAA1 and EHHADH and HSD17B4
   Evidence: PMID 7775433, 10407780, 10970790, 10970790

55. acyl-CoA oxidase (gamma-linolenoyl-CoA) (MAR03466), EC 1.3.3.6
   FAD + gamma-linolenoyl-CoA -> (2E,6Z,9Z,12Z)-octadecatetraenoyl-CoA + FADH2  (peroxisome)
   Genes: ACOX3 or ACOX1
   Evidence: PMID 10407780, 7775433

56. enoyl-CoA hydratase ((2E,6Z,9Z,12Z)-octadecatetraenoyl-CoA) (MAR03467), EC 4.2.1.17
   (2E,6Z,9Z,12Z)-octadecatetraenoyl-CoA + H2O -> 3(S)-hydroxy-(6Z,9Z,12Z)-octadecatrienoyl-CoA  (peroxisome)
   Genes: HADHA and EHHADH and ECI1 and ECI2
   Evidence: PMID 10407780, 7775433

57. acyl-CoA oxidase ((4Z,7Z,10Z)-hexadecatrienoyl-CoA) (MAR03470), EC 1.3.3.6
   (4Z,7Z,10Z)-hexadecatrienoyl-CoA + FAD -> (2E,4Z,7Z,10Z)-hexadecatetraenoyl-CoA + FADH2  (peroxisome)
   Genes: ACOX3 or ACOX1
   Evidence: PMID 10407780, 7775433

58. 2,4-dienoyl-CoA reductase ((2E,4Z,7Z,10Z)-hexadecatetraenoyl-CoA) (MAR03471), EC 1.3.1.34
   (2E,4Z,7Z,10Z)-hexadecatetraenoyl-CoA + H+ + NADPH <-> (3Z,7Z,10Z)-hexadecatrienoyl-CoA + NADP+  (peroxisome)
   Genes: DECR2
   Evidence: PMID 10407780, 7775433

59. Delta(3)-Delta(2)-enoyl-CoA isomerase ((3Z,7Z,10Z)-hexadecatrienoyl-CoA) (MAR03472), EC 5.3.3.8
   (3Z,7Z,10Z)-hexadecatrienoyl-CoA -> trans,cis,cis-2,7,10-hexadecatrienoyl-CoA  (peroxisome)
   Genes: HADHA and EHHADH and ECI1 and ECI2
   Evidence: PMID 10407780, 7775433

Genes: FADS2, FADS1, FADS3, ELOVL5, ELOVL1, ELOVL4, ELOVL3, ELOVL7, ELOVL6, ELOVL2, TECR, TECRL, HSD17B12, HACD3, HIGD2A, HACD1, HACD4, HACD2, ACOX3, ACOX1, HADHA, EHHADH, ECI1, ECI2, ACAA1, HSD17B4, MYO5B, ACADVL, ACADL, ACADM, ACAD9, DECR1, ECH1, HSD17B10, HADH, HADHB, ACAA2, DECR2